Isoquinoline alkaloid biosynthesis in Ehrlichia canis (strain Jake)
Subsystem of Path2Models BMID000000142003, a genome-scale metabolic model of Ehrlichia canis (strain Jake). It holds 2 reactions and 1 gene.
The model assigns no subsystems; reactions are grouped by the KEGG pathway of their KEGG reaction, so a group may be only a fragment of its pathway. Arrows are two-way because the pipeline did not curate directions.

- 2-oxoglutarate + L-tyrosine zwitterion <-> 3-(4-hydroxyphenyl)pyruvate + L-glutamate in the intracellular. L-tyrosine:2-oxoglutarate aminotransferase (EC 2.6.1.1, 2.6.1.5, 2.6.1.57, 2.6.1.9), encoded by Ecaj_0333.
- H(+) + H2O + dioxygen + L-tyrosine zwitterion <-> H(+) + NH4(+) + 3-(4-hydroxyphenyl)pyruvate + hydrogen peroxide in the intracellular. L-Tyrosine:oxygen oxidoreductase (deaminating) (EC 1.4.3.2), encoded by Ecaj_0333.